Aromatic Acid Breakdown in an organism or community that the file does not name
Subsystem of B_fragilis_HM_714 (behzadk/ParaGEM), a genome-scale metabolic model of an organism or community that the file does not name. It holds 3 reactions and 1 gene.
The model file names no subsystems; reactions are grouped by the subsystem or pathway that their identifiers have in BiGG, VMH, KEGG or MetaCyc, so a group may be only a fragment of its pathway.

- H+ [periplasm] + 3 Hydroxyphenylacetic acid [periplasm] -> H+ [cytosol] + 3 Hydroxyphenylacetic acid [cytosol]. HPA permease, no gene assigned.
- H+ + NADH + O2 + 3 Hydroxyphenylacetic acid -> H2O + NAD+ + 3-4-Dihydroxyphenylacetate in the cytosol. HPA monooxygenase (EC 1.14.14.9), no gene assigned.
- Phenylacetic acid [extracellular space] <-> Phenylacetic acid [periplasm]. Phenylacetic acid transport via outer membrane porin, encoded by EIY94424_1.